One subsystem of EMBL GEMs Clostridium termitidis CT1112, a genome-scale metabolic model of Clostridium termitidis CT1112: 6 reactions and 4 genes.
The model file names no subsystems; reactions are grouped by the subsystem or pathway that their identifiers have in BiGG, VMH, KEGG or MetaCyc, so a group may be only a fragment of its pathway.

reaction | equation | compartment | EC | gene rule | PMID
Fatty acid  CoA ligase  hexadecanoate | ATP + CoA + Hexadecanoate (n-C16:0) => AMP + Palmitoyl-CoA (n-C16:0CoA) + Diphosphate | cytosol | 6.2.1.3 | WP_004624086.1 or WP_004624210.1 or WP_004626416.1 or WP_004629514.1 | -
Fatty acid  CoA ligase  hexadecenoate | ATP + CoA + Hexadecenoate (n-C16:1) => AMP + Hexadecenoyl-CoA (n-C16:1CoA) + Diphosphate | cytosol | - | WP_004624086.1 or WP_004624210.1 or WP_004626416.1 or WP_004629514.1 | -
Fatty acid  CoA ligase  octadecanoate | ATP + CoA + Octadecanoate (n-C18:0) => AMP + Diphosphate + Stearoyl-CoA (n-C18:0CoA) | cytosol | 6.2.1.3 | WP_004624210.1 | -
Fatty acid  CoA ligase  octadecenoate | ATP + CoA + Octadecenoate (n-C18:1) => AMP + Octadecenoyl-CoA (n-C18:1CoA) + Diphosphate | cytosol | - | WP_004624086.1 or WP_004624210.1 or WP_004626416.1 or WP_004629514.1 | -
Fatty-acid--CoA ligase | ATP + CoA + Arachidic acid => AMP + Diphosphate + Arachidyl coenzyme A | cytosol | - | WP_004624210.1 | -
Fatty-acid--CoA ligase (octanoate) | ATP + CoA + Octanoate (n-C8:0) => AMP + Octanoyl-CoA (n-C8:0CoA) + Diphosphate | cytosol | 6.2.1.3 | WP_004624210.1 | -

Genes: WP_004624086.1, WP_004624210.1, WP_004626416.1, WP_004629514.1

Subsystem: Fatty acid activation